# Thiamine metabolism - Limosilactobacillus reuteri subsp. reuteri DSM 20016
KEGG pathway lre00730
Organism: Limosilactobacillus reuteri subsp. reuteri DSM 20016 (Prokaryotes > Bacteria > Bacilli > Limosilactobacillus)
The steps and any description are KEGG's general ones. This genome's genes are matched to them by orthology.
Class: Metabolism > Metabolism of cofactors and vitamins

## Thiamine salvage pathway, HMP/HET => TMP (module M00899, complete in this genome)
(1) 5-(2-Hydroxyethyl)-4-methylthiazole => 4-Methyl-5-(2-phosphooxyethyl)thiazole. ATP + 5-(2-Hydroxyethyl)-4-methylthiazole <=> ADP + 4-Methyl-5-(2-phosphooxyethyl)thiazole (R04448, EC 2.7.1.50). Catalysed by hydroxyethylthiazole kinase: Lreu_1013.
(2) New starting compound: 4-Amino-5-hydroxymethyl-2-methylpyrimidine => 4-Amino-2-methyl-5-(phosphooxymethyl)pyrimidine. ATP + 4-Amino-5-hydroxymethyl-2-methylpyrimidine <=> ADP + 4-Amino-2-methyl-5-(phosphooxymethyl)pyrimidine (R03471, EC 2.7.1.49). Catalysed by hydroxymethylpyrimidine/phosphomethylpyrimidine kinase: Lreu_1014, Lreu_1271.
(3) 4-Amino-2-methyl-5-(phosphooxymethyl)pyrimidine => 4-Amino-5-hydroxymethyl-2-methylpyrimidine diphosphate. ATP + 4-Amino-2-methyl-5-(phosphooxymethyl)pyrimidine <=> ADP + 4-Amino-5-hydroxymethyl-2-methylpyrimidine diphosphate (R04509, EC 2.7.4.7). Catalysed by hydroxymethylpyrimidine/phosphomethylpyrimidine kinase: Lreu_1014, Lreu_1271.
(4) 4-Amino-5-hydroxymethyl-2-methylpyrimidine diphosphate + 4-Methyl-5-(2-phosphooxyethyl)thiazole => Thiamin monophosphate. 4-Amino-5-hydroxymethyl-2-methylpyrimidine diphosphate + 4-Methyl-5-(2-phosphooxyethyl)thiazole <=> Diphosphate + Thiamin monophosphate (R03223, EC 2.5.1.3). Catalysed by thiamine-phosphate pyrophosphorylase: Lreu_1015.

## Further reactions
Adenylyl-[sulfur-carrier protein] => Thiocarboxy-[sulfur-carrier protein]. [Enzyme]-S-sulfanylcysteine + Adenylyl-[sulfur-carrier protein] + Reduced acceptor <=> AMP + Thiocarboxy-[sulfur-carrier protein] + [Enzyme]-cysteine + Acceptor (R07461, EC 2.8.1.4). Catalysed by tRNA uracil 4-sulfurtransferase: Lreu_0503.
4-Amino-5-hydroxymethyl-2-methylpyrimidine diphosphate + 2-(2-Carboxy-4-methylthiazol-5-yl)ethyl phosphate => Thiamin monophosphate. 4-Amino-5-hydroxymethyl-2-methylpyrimidine diphosphate + 2-(2-Carboxy-4-methylthiazol-5-yl)ethyl phosphate <=> Thiamin monophosphate + Diphosphate + CO2 (R10712, EC 2.5.1.3). Catalysed by thiamine-phosphate pyrophosphorylase: Lreu_1015.
Thiamin monophosphate => Thiamine. Thiamin monophosphate + H2O <=> Thiamine + Orthophosphate (R02135, EC 3.1.3.100). Catalysed by ribosome biogenesis GTPase / thiamine phosphate phosphatase: Lreu_1168.
Thiamine => Thiamin diphosphate. ATP + Thiamine <=> AMP + Thiamin diphosphate (R00619, EC 2.7.6.2). Catalysed by thiamine pyrophosphokinase: Lreu_1166.
Thiamin diphosphate => Thiamin monophosphate. Thiamin diphosphate + H2O <=> Thiamin monophosphate + Orthophosphate (R00615, EC 3.6.1.-). Catalysed by ribosome biogenesis GTPase / thiamine phosphate phosphatase: Lreu_1168.
Thiamin diphosphate => Thiamin triphosphate. Thiamin diphosphate + ADP <=> Thiamin triphosphate + AMP (R11319, EC 2.7.4.3). Catalysed by adenylate kinase: Lreu_1462.
D-Glyceraldehyde 3-phosphate + Pyruvate => 1-Deoxy-D-xylulose 5-phosphate. Pyruvate + D-Glyceraldehyde 3-phosphate <=> 1-Deoxy-D-xylulose 5-phosphate + CO2 (R05636, EC 2.2.1.7). Catalysed by 1-deoxy-D-xylulose-5-phosphate synthase: Lreu_0958.
[Enzyme]-cysteine + L-Cysteine => [Enzyme]-S-sulfanylcysteine. [Enzyme]-cysteine + L-Cysteine <=> [Enzyme]-S-sulfanylcysteine + L-Alanine (R07460, EC 2.8.1.7). Catalysed by cysteine desulfurase: Lreu_0603, Lreu_0502.

## Modules complete in this genome
Thiamine salvage pathway, HMP/HET => TMP (M00899)
